Exchange and demand reactions in an organism or community that the file does not name
Subsystem of C_albicans_GEM (SchSascha/MBD_GEMs), a genome-scale metabolic model of an organism or community that the file does not name. It holds 236 reactions.

Boundary reactions, cytosol, both ways: D-glucose; H2O; oxygen; phosphate; Fe2+; sulfate; NH3; acetaldehyde; acetate; bicarbonate; ethanol; CO2; glycerol; 1,3-beta-D-Glucan; (R)-carnitine; (R)-lactate; (R)-mevalonate; (S)-3-methyl-2-oxopentanoate; (R)-malate; 1-acylglycerophosphocholine; 2'-deoxyadenosine; 2'-deoxyguanosine; 2'-deoxyinosine; 2'-deoxyuridine; 2-isopropylmalate; 2-methylbutanol; 2-oxoglutarate; 2-phenylethanol; 2-methylbutanal; 5-aminolevulinate; 8-amino-7-oxononanoate; xanthine; adenine; adenosine 3',5'-bisphosphate; adenosine; allantoate; allantoin; alpha,alpha-Trehalose; D-glucosamine 6-phosphate; citrate; cytidine; cytosine; D-arabinose; D-fructose; D-galactose; D-galacturonate; D-Sorbitol; D-Mannose; D-ribose; D-xylose; deoxycytidine; dTTP; episterol; ergosterol; ethanolamine; ethyl acetate; fecosterol; FMN; folic acid; formate; fumarate; gamma-aminobutyrate; glutathione disulfide; glutathione; glycine; glycolaldehyde; glyoxylate; guanine; guanosine; hypoxanthine; indol-3-ylacetaldehyde; inosine; isoamylol; isobutanol; isobutyraldehyde; L-alanine; L-arabinitol; L-arabinose; L-arginine; L-asparagine; L-aspartate; L-cysteine; L-glutamate; L-glutamine; L-histidine; L-isoleucine; L-leucine; L-lysine; L-methionine; L-phenylalanine; L-proline; L-serine; L-sorbose; L-threonine; L-tryptophan; L-tyrosine; L-valine; lanosterol; laurate; maltose; nicotinate; NMN; octanoate; D-ornithine; L-ornithine; oxaloacetate; palmitate; palmitoleate; pectin; phenethyl acetate; phenylacetaldehyde; putrescine; pyridoxine; pyruvate; riboflavin; S-adenosyl-L-methionine; S-methyl-L-methionine; sn-glycero-3-phosphocholine; spermidine; spermine; stearate; succinate; sucrose; thiamin diphosphate; thiamin; TMP; thymidine; tryptophol; uracil; urea; uridine; xanthosine; xylitol; zymosterol; 14-demethyllanosterol; ergosta-5,7,22,24(28)-tetraen-3beta-ol; butyrate; raffinose; melibiose; (R)-pantothenate; 2-deoxy-D-glucose 6-phosphate; 3',5'-cyclic AMP; O-phospho-L-serine; D-glucosamine; thiosulfate; L-citrulline; methylamine; 2-phenylethylamine; agmatine; adenosine 2'-monophosphate.
Boundary reactions, cytosol, both ways: AMP; ala-asp; diphosphate; gly-met; 5-oxo-L-proline; maltotriose; biuret; L-homoserine; 2-Acetamido-2-deoxy-D-mannose; 4-hydroxyphenylacetate; 3-sulfino-L-alanine; phosphoenolpyruvate; UMP; alpha-D-glucose 1-phosphate; 2-oxobutanoate; ala-leu; guanosine 2'-monophosphate; L-alanyl-L-glutamine; L-threonine O-3-phosphate; tyramine; formamide; choline phosphate; 1,2-Propanediol; 2-deoxy-D-glucose; D-mannose 6-phosphate; cytidine 2'-monophosphate; 2-phosphoglycolate; L-Ala-L-Glu; CMP; 2',3'-Cyclic GMP; L-methionine S-oxide; gly-gln; 2',3'-cyclic AMP; 2',3'-Cyclic UMP; cytidine 2',3'-cyclic monophosphate; D-methionine; D-mannose 1-phosphate; 2-phospho-D-glycerate; (S)-malate; GMP; D-O-Phosphoserine; N-acetyl-L-glutamate; 4-hydroxybenzoate; ala-his; 3',5'-cyclic GMP; 3',5'-cyclic CMP; 5-aminopentanoate; histamine; Cystathionine; urate; dTMP; D-glucose 6-phosphate; acetoacetate; glycolate; propionate; Cys-Gly; gly-asn; ala-gly; aminoacetaldehyde; D-mannitol; D-fructose 6-phosphate; uridine 2'-monophosphate; 6-Phospho-D-gluconate; Ethanolamine phosphate; ala-thr; (S)-lactate; glycerone; Dextrin; 4-imidazoleacetate; acetamide; glycyl-L-glutamate; 3-phospho-D-glycerate; D-gluconate; taurine; myo-inositol; hypotaurine; L-cysteate; decanoate; 2-Acetamido-2-deoxy-D-glucose; ethylamine; PPPi; carbamoyl phosphate; myo-inositol hexakisphosphate; lipoamide; Steryl ester.
Boundary reactions, cytosol, leaves the system: Steryl ester.